One subsystem of R_gnavus (DriesClose/Validation-PaRMMoSaHN), a genome-scale metabolic model of an organism or community that the file does not name: 6 reactions and 6 genes.

1. (S)-Lactate:ferricytochrome-c 2-oxidoreductase, EC 1.1.2.3
   2 Cytochrome c3+ + L-Lactate => 2 H+ + Pyruvate + 2 Cytochrome c2+  (cytosol)
   Genes: BPNJPA_09285

2. pyruvate ferredoxin oxidoreductase, EC 1.2.7.1, 1.2.7.2
   H+ + CO2 + Acetyl-CoA + 2 Reducedferredoxin <=> Pyruvate + CoA + 2 Oxidizedferredoxin  (cytosol)

3. PDH2, EC 1.2.7.1, 1.2.7.2
   2 H+ + Pyruvate + FMN + CoA => CO2 + Acetyl-CoA + FMNH2  (cytosol)

4. acetyl-CoA:phosphate acetyltransferase, EC 2.3.1.8
   Phosphate + Acetyl-CoA <=> CoA + Acetylphosphate  (cytosol)
   Genes: BPNJPA_08640

5. ATP:acetate phosphotransferase, EC 2.7.2.1
   ATP + Acetate <=> ADP + Acetylphosphate  (cytosol)
   Genes: BPNJPA_08635

6. 2-oxobutanoate:ferredoxin 2-oxidoreductase (CoA-propionylating), EC 1.2.7.1, 1.2.7.2
   CoA + 2-Oxobutyrate + 2 Oxidizedferredoxin => H+ + CO2 + Propionyl-CoA + 2 Reducedferredoxin  (cytosol)
   Genes: BPNJPA_01530 or BPNJPA_04975 or BPNJPA_11495

Subsystem: lactate fermentation to acetate, CO2 and hydrogen (Desulfovibrionales)